One subsystem of AGORA2 Escherichia coli MS 45 1, a genome-scale metabolic model of Escherichia coli MS 45 1, version 2.01: 11 reactions and 10 genes.

1. 1-Phosphatidyl-1D-Myo-Inositol-3, 4-Bisphosphate 4-Phosphohydrolase, EC 3.1.3.66
   H2O + 1-phosphatidyl-1D-myo-inositol 3,4-bisphosphate(5-) → 1-phosphatidyl-1D-myo-inositol 3-phosphate(3-) + phosphate  (cytosol)
   Genes: HMPREF9531_RS07410
   Rhea 17196; KEGG R07299

2. Inositol-1, 4, 5-Trisphosphate 3-Kinase
   ATP + 1D-myo-inositol 1,4,5-trisphosphate(6-) → ADP + H+ + 1D-myo-inositol 1,3,4,5-tetrakisphosphate(8-)  (cytosol)
   Genes: WP_000570571.1 or HMPREF9531_RS15650
   MetaNetX MNXR101564

3. Inositol-1, 3, 4, 5-Trisphosphate 5-Phosphatase
   H2O + 1D-myo-inositol 1,3,4,5-tetrakisphosphate(8-) → 1D-myo-inositol 1,3,4-trisphosphate(6-) + phosphate  (cytosol)
   Genes: WP_000589433.1
   MetaNetX MNXR100889

4. Inositol-1, 4, 5-Trisphosphate 5-Phosphatase
   H2O + 1D-myo-inositol 1,4,5-trisphosphate(6-) → (1R,2R,3R,4R,5R,6S)-2,3,5,6-tetrahydroxy-4-(phosphonatooxy)cyclohexyl phosphate + phosphate  (cytosol)
   Genes: WP_000589433.1
   MetaNetX MNXR101565

5. Myo-Inositol 1-Phosphatase, EC 3.1.3.25
   H2O + 1D-myo-inositol 1-phosphate(2-) → myo-inositol + phosphate  (cytosol)
   Genes: HMPREF9531_RS12090
   Rhea 27673; KEGG R01185; MetaNetX MNXR101570

6. Inositol-3, 4-Bisphosphate 4-Phosphatase, EC 3.1.3.66
   H2O + 1D-myo-Inositol 3,4-bisphosphate → 1D-myo-inositol 3-phosphate(2-) + phosphate  (cytosol)
   Genes: HMPREF9531_RS07410
   MetaNetX MNXR100776

7. Myo-Inositol 3-Phosphatase, EC 3.1.3.25
   H2O + 1D-myo-inositol 3-phosphate(2-) → myo-inositol + phosphate  (cytosol)
   Genes: HMPREF9531_RS12090
   Rhea 30742; KEGG R01187; MetaNetX MNXR101574

8. Myo-Inositol 4-Phosphatase, EC 3.1.3.25
   H2O + 1D-myo-inositol 4-phosphate(2-) → myo-inositol + phosphate  (cytosol)
   Genes: HMPREF9531_RS12090
   Rhea 30738; KEGG R01186; MetaNetX MNXR101579

9. myo-Inositol-hexakisphosphate 6-phosphohydrolase
   H2O + myo-inositol hexakisphosphate(12-) ⇌ myo-inositol 1,3,4,5,6-pentakisphosphate(10-) + phosphate  (cytosol)
   Genes: WP_001132964.1 or HMPREF9531_RS13335

10. Phosphatidylinositol-3,4,5-trisphosphate 3-phosphohydrolase
   H2O + 1-phosphatidyl-1D-myo-inositol 3,4,5-trisphosphate(7-) ⇌ phosphatidylinositol 4,5-bisphosphate + phosphate  (cytosol)
   Genes: WP_000491477.1

11. ATP:1-phosphatidyl-1D-myo-inositol-4-phosphate 5-phosphotransferase
   ATP + 1-phosphatidyl-1D-myo-inositol 4-phosphate(3-) ⇌ ADP + H+ + phosphatidylinositol 4,5-bisphosphate  (cytosol)
   Genes: WP_000818618.1 or WP_000193393.1

Subsystem: Inositol phosphate metabolism